One subsystem of Path2Models BMID000000142806, a genome-scale metabolic model of Sinorhizobium meliloti 2011: 7 reactions and 18 genes.
The model assigns no subsystems; reactions are grouped by the KEGG pathway of their KEGG reaction, so a group may be only a fragment of its pathway. Arrows are two-way because the pipeline did not curate directions.

1. L-Glutamine amidohydrolase, EC 1.4.1.13, 1.4.7.1, 3.5.1.2, 3.5.1.38, 4.3.3.6, 6.3.5.4, 6.3.5.5
   H2O + L-glutamine zwitterion <-> NH4(+) + L-glutamate  (intracellular)
   Genes: SM2011_c00486 or SM2011_b20745 or SM2011_c00762 or SM2011_c00948 or SM2011_c01594 or SM2011_c01973 or SM2011_c02352 or SM2011_c02613

2. L-glutamate:NAD+ oxidoreductase (deaminating), EC 1.4.1.2, 1.4.1.3, 1.4.1.4
   H2O + NAD(+) + L-glutamate <-> H(+) + NADH(2-) + NH4(+) + 2-oxoglutarate  (intracellular)
   Genes: SM2011_c04085 or SM2011_a0228 or SM2011_c01578 or SM2011_c01814 or SM2011_c04026 or SM2011_c04028 or SM2011_c04386

3. L-Glutamate:NADP+ oxidoreductase (deaminating), EC 1.4.1.13, 1.4.1.2, 1.4.1.3, 1.4.1.4
   H2O + NADP(+) + L-glutamate <-> H(+) + NH4(+) + 2-oxoglutarate + NADPH  (intracellular)
   Genes: SM2011_a0228 or SM2011_c01578 or SM2011_c01814 or SM2011_c04026 or SM2011_c04028 or SM2011_c04085 or SM2011_c04386

4. D-Glutamine amidohydrolase, EC 3.5.1.2, 3.5.1.35, 3.5.1.38
   NH4(+) + D-glutamate <-> D-glutamine + H2O  (intracellular)
   Genes: SM2011_c00486

5. glutamate racemase, EC 5.1.1.3
   L-glutamate <-> D-glutamate  (intracellular)
   Genes: SM2011_c00483

6. UDP-N-acetylmuramoyl-L-alanine:D-glutamate ligase(ADP-forming), EC 6.3.2.9
   H(+) + ADP + phosphate + UDP-N-acetylmuramoyl-L-alanyl-D-glutamate(4-) <-> UDP-N-acetylmuramoyl-L-alaninate(3-) + ATP + D-glutamate  (intracellular)
   Genes: SM2011_c01864

7. UDP-N-acetylmuramate:L-alanine ligase (ADP-forming), EC 6.3.2.8
   H(+) + UDP-N-acetylmuramoyl-L-alaninate(3-) + ADP + phosphate <-> ATP + L-alanine zwitterion + UDP-N-acetyl-alpha-D-muramate  (intracellular)
   Genes: SM2011_c01867

Subsystem: D-Glutamine and D-glutamate metabolism